Organism: Rattus norvegicus
Category: Metabolic
Propagated by homology from PW020311

Description
A triglyceride (TG, triacylglycerol, TAG, or triacylglyceride) is an ester derived from glycerol and three fatty acids. Triglycerides are the main constituents of body fat in humans and other animals, as well as vegetable fat. They are also present in the blood to enable the bidirectional transference of adipose fat and blood glucose from the liver, and are a major component of human skin oils. (Wikipedia) De novo biosynthesis of triglycerides is also known as the phosphatidic acid pathway, and it is mainly associated with the liver and adipose tissue. All membrane-localized enzymes are coloured dark green in the image. First, dihydroxyacetone phosphate (or glycerone phosphate) from glycolysis is used by the cytosolic enzyme glycerol-3-phosphate dehydrogenase [NAD(+)] to synthesize sn-glycerol 3-phosphate. Second, the mitochondrial outer membrane enzyme glycerol-3-phosphate acyltransferase esterifies an acyl-group to the sn-1 position of sn-glycerol 3-phosphate to form 1-acyl-sn-glycerol 3-phosphate (lysophosphatidic acid or LPA). The next three steps are localized to the endoplasmic reticulum membrane. The enzyme 1-acyl-sn-glycerol-3-phosphate acyltransferase converts LPA into phosphatidic acid (1,2-diacyl-sn-glycerol 3-phosphate) by esterifying an acyl-group to the sn-2 position of the glycerol backbone. Next, magnesium-dependent phosphatidate phosphatase catalyzes the conversion of phosphatidic acid into diacylglycerol. Last, the enzyme diacylglycerol O-acyltransferase synthesizes triacylglycerol from diacylglycerol and a fatty acyl-CoA.

Reactions among these elements
1. Dihydroxyacetone phosphate + NADH => Glycerol 3-phosphate + NAD; catalyst: Glycerol-3-phosphate dehydrogenase [NAD(+)], cytoplasmic
2. Eicosanoyl-CoA + Glycerol 3-phosphate => Coenzyme A + LysoPA(20:0/0:0); catalyst: Glycerol-3-phosphate acyltransferase (Gpat2)
3. LysoPA(20:0/0:0) + Clupanodonoyl-CoA => Coenzyme A + PA(20:0/22:5(7Z,10Z,13Z,16Z,19Z)); catalyst: 1-Acyl-sn-glycerol-3-phosphate acyltransferase
4. PA(20:0/22:5(7Z,10Z,13Z,16Z,19Z)) + Water => DG(20:0/22:5(7Z,10Z,13Z,16Z,19Z)/0:0) + Phosphate; catalyst: Phosphatidate phosphatase
5. DG(20:0/22:5(7Z,10Z,13Z,16Z,19Z)/0:0) + Palmitoleyl-CoA => TG(20:0/22:5(7Z,10Z,13Z,16Z,19Z)/16:1(9Z)) + Coenzyme A; catalyst: Diacylglycerol O-acyltransferase

Proteins
Glycerol-3-phosphate dehydrogenase [NAD(+)], cytoplasmic (Gpd1, Q5I0F4)

Metabolites
Clupanodonoyl-CoA; Coenzyme A; DG(20:0/22:5(7Z,10Z,13Z,16Z,19Z)/0:0); Dihydroxyacetone phosphate; Eicosanoyl-CoA; Glycerol 3-phosphate; Hydrogen Ion; LysoPA(20:0/0:0); NAD; NADH; PA(20:0/22:5(7Z,10Z,13Z,16Z,19Z)); Palmitoleyl-CoA; Phosphate; TG(20:0/22:5(7Z,10Z,13Z,16Z,19Z)/16:1(9Z)); Water

Pathway: De Novo Triacylglycerol Biosynthesis TG(20:0/22:5(7Z,10Z,13Z,16Z,19Z)/16:1(9Z)) (PW170974)